Glycerol-3-phosphate dehydrogenase [NAD(+)], cytoplasmic (gene GPD1, UniProt P21695, HMDBP00837, locus 12q12-q13); also called GPD-C, GPDH-C (part 86 of 162)

Organism: Homo sapiens

Pathways
De Novo Triacylglycerol Biosynthesis TG(14:1(9Z)/20:5(5Z,8Z,11Z,14Z,17Z)/22:4(7Z,10Z,13Z,16Z)) (SMP21132); De Novo Triacylglycerol Biosynthesis TG(14:1(9Z)/20:5(5Z,8Z,11Z,14Z,17Z)/22:5(4Z,7Z,10Z,13Z,16Z)) (SMP21133); De Novo Triacylglycerol Biosynthesis TG(14:1(9Z)/20:5(5Z,8Z,11Z,14Z,17Z)/22:5(7Z,10Z,13Z,16Z,19Z)) (SMP21138); De Novo Triacylglycerol Biosynthesis TG(14:1(9Z)/20:5(5Z,8Z,11Z,14Z,17Z)/22:6(4Z,7Z,10Z,13Z,16Z,19Z)) (SMP21139); De Novo Triacylglycerol Biosynthesis TG(14:1(9Z)/20:5(5Z,8Z,11Z,14Z,17Z)/24:1(15Z)) (SMP21127); De Novo Triacylglycerol Biosynthesis TG(14:1(9Z)/22:0/14:1(9Z)) (SMP20739); De Novo Triacylglycerol Biosynthesis TG(14:1(9Z)/22:0/16:1(9Z)) (SMP20740); De Novo Triacylglycerol Biosynthesis TG(14:1(9Z)/22:0/18:1(11Z)) (SMP20741); De Novo Triacylglycerol Biosynthesis TG(14:1(9Z)/22:0/18:1(9Z)) (SMP20742); De Novo Triacylglycerol Biosynthesis TG(14:1(9Z)/22:0/18:2(9Z,12Z)) (SMP20747); De Novo Triacylglycerol Biosynthesis TG(14:1(9Z)/22:0/18:3(6Z,9Z,12Z)) (SMP20748); De Novo Triacylglycerol Biosynthesis TG(14:1(9Z)/22:0/18:3(9Z,12Z,15Z)) (SMP20753); De Novo Triacylglycerol Biosynthesis TG(14:1(9Z)/22:0/18:4(6Z,9Z,12Z,15Z)) (SMP20754); De Novo Triacylglycerol Biosynthesis TG(14:1(9Z)/22:0/20:1(11Z)) (SMP20743); De Novo Triacylglycerol Biosynthesis TG(14:1(9Z)/22:0/20:2(11Z,14Z)) (SMP32603); De Novo Triacylglycerol Biosynthesis TG(14:1(9Z)/22:0/20:3(5Z,8Z,11Z)) (SMP20744); De Novo Triacylglycerol Biosynthesis TG(14:1(9Z)/22:0/20:3(8Z,11Z,14Z)) (SMP32604); De Novo Triacylglycerol Biosynthesis TG(14:1(9Z)/22:0/20:4(5Z,8Z,11Z,14Z)) (SMP20749); De Novo Triacylglycerol Biosynthesis TG(14:1(9Z)/22:0/20:4(8Z,11Z,14Z,17Z)) (SMP20755); De Novo Triacylglycerol Biosynthesis TG(14:1(9Z)/22:0/20:5(5Z,8Z,11Z,14Z,17Z)) (SMP20756); De Novo Triacylglycerol Biosynthesis TG(14:1(9Z)/22:0/22:1(13Z)) (SMP20745); De Novo Triacylglycerol Biosynthesis TG(14:1(9Z)/22:0/22:2(13Z,16Z)) (SMP20750); De Novo Triacylglycerol Biosynthesis TG(14:1(9Z)/22:0/22:4(7Z,10Z,13Z,16Z)) (SMP20751); De Novo Triacylglycerol Biosynthesis TG(14:1(9Z)/22:0/22:5(4Z,7Z,10Z,13Z,16Z)) (SMP20752); De Novo Triacylglycerol Biosynthesis TG(14:1(9Z)/22:0/22:5(7Z,10Z,13Z,16Z,19Z)) (SMP20757); De Novo Triacylglycerol Biosynthesis TG(14:1(9Z)/22:0/22:6(4Z,7Z,10Z,13Z,16Z,19Z)) (SMP20758); De Novo Triacylglycerol Biosynthesis TG(14:1(9Z)/22:0/24:1(15Z)) (SMP20746); De Novo Triacylglycerol Biosynthesis TG(14:1(9Z)/22:1(13Z)/14:1(9Z)) (SMP20899); De Novo Triacylglycerol Biosynthesis TG(14:1(9Z)/22:1(13Z)/16:1(9Z)) (SMP20900); De Novo Triacylglycerol Biosynthesis TG(14:1(9Z)/22:1(13Z)/18:1(11Z)) (SMP20901); De Novo Triacylglycerol Biosynthesis TG(14:1(9Z)/22:1(13Z)/18:1(9Z)) (SMP20902); De Novo Triacylglycerol Biosynthesis TG(14:1(9Z)/22:1(13Z)/18:2(9Z,12Z)) (SMP20907); De Novo Triacylglycerol Biosynthesis TG(14:1(9Z)/22:1(13Z)/18:3(6Z,9Z,12Z)) (SMP20908); De Novo Triacylglycerol Biosynthesis TG(14:1(9Z)/22:1(13Z)/18:3(9Z,12Z,15Z)) (SMP20913); De Novo Triacylglycerol Biosynthesis TG(14:1(9Z)/22:1(13Z)/18:4(6Z,9Z,12Z,15Z)) (SMP20914); De Novo Triacylglycerol Biosynthesis TG(14:1(9Z)/22:1(13Z)/20:1(11Z)) (SMP20903); De Novo Triacylglycerol Biosynthesis TG(14:1(9Z)/22:1(13Z)/20:2(11Z,14Z)) (SMP32605); De Novo Triacylglycerol Biosynthesis TG(14:1(9Z)/22:1(13Z)/20:3(5Z,8Z,11Z)) (SMP20904); De Novo Triacylglycerol Biosynthesis TG(14:1(9Z)/22:1(13Z)/20:3(8Z,11Z,14Z)) (SMP32606); De Novo Triacylglycerol Biosynthesis TG(14:1(9Z)/22:1(13Z)/20:4(5Z,8Z,11Z,14Z)) (SMP20909); De Novo Triacylglycerol Biosynthesis TG(14:1(9Z)/22:1(13Z)/20:4(8Z,11Z,14Z,17Z)) (SMP20915); De Novo Triacylglycerol Biosynthesis TG(14:1(9Z)/22:1(13Z)/20:5(5Z,8Z,11Z,14Z,17Z)) (SMP20916); De Novo Triacylglycerol Biosynthesis TG(14:1(9Z)/22:1(13Z)/22:1(13Z)) (SMP20905); De Novo Triacylglycerol Biosynthesis TG(14:1(9Z)/22:1(13Z)/22:2(13Z,16Z)) (SMP20910); De Novo Triacylglycerol Biosynthesis TG(14:1(9Z)/22:1(13Z)/22:4(7Z,10Z,13Z,16Z)) (SMP20911); De Novo Triacylglycerol Biosynthesis TG(14:1(9Z)/22:1(13Z)/22:5(4Z,7Z,10Z,13Z,16Z)) (SMP20912); De Novo Triacylglycerol Biosynthesis TG(14:1(9Z)/22:1(13Z)/22:5(7Z,10Z,13Z,16Z,19Z)) (SMP20917); De Novo Triacylglycerol Biosynthesis TG(14:1(9Z)/22:1(13Z)/22:6(4Z,7Z,10Z,13Z,16Z,19Z)) (SMP20918); De Novo Triacylglycerol Biosynthesis TG(14:1(9Z)/22:1(13Z)/24:1(15Z)) (SMP20906); De Novo Triacylglycerol Biosynthesis TG(14:1(9Z)/22:2(13Z,16Z)/14:1(9Z)) (SMP21000); De Novo Triacylglycerol Biosynthesis TG(14:1(9Z)/22:2(13Z,16Z)/16:1(9Z)) (SMP21001); De Novo Triacylglycerol Biosynthesis TG(14:1(9Z)/22:2(13Z,16Z)/18:1(11Z)) (SMP21002); De Novo Triacylglycerol Biosynthesis TG(14:1(9Z)/22:2(13Z,16Z)/18:1(9Z)) (SMP21003); De Novo Triacylglycerol Biosynthesis TG(14:1(9Z)/22:2(13Z,16Z)/18:2(9Z,12Z)) (SMP21008); De Novo Triacylglycerol Biosynthesis TG(14:1(9Z)/22:2(13Z,16Z)/18:3(6Z,9Z,12Z)) (SMP21009); De Novo Triacylglycerol Biosynthesis TG(14:1(9Z)/22:2(13Z,16Z)/18:3(9Z,12Z,15Z)) (SMP21014); De Novo Triacylglycerol Biosynthesis TG(14:1(9Z)/22:2(13Z,16Z)/18:4(6Z,9Z,12Z,15Z)) (SMP21015); De Novo Triacylglycerol Biosynthesis TG(14:1(9Z)/22:2(13Z,16Z)/20:1(11Z)) (SMP21004); De Novo Triacylglycerol Biosynthesis TG(14:1(9Z)/22:2(13Z,16Z)/20:2(11Z,14Z)) (SMP32607); De Novo Triacylglycerol Biosynthesis TG(14:1(9Z)/22:2(13Z,16Z)/20:3(5Z,8Z,11Z)) (SMP21005); De Novo Triacylglycerol Biosynthesis TG(14:1(9Z)/22:2(13Z,16Z)/20:3(8Z,11Z,14Z)) (SMP32608); De Novo Triacylglycerol Biosynthesis TG(14:1(9Z)/22:2(13Z,16Z)/20:4(5Z,8Z,11Z,14Z)) (SMP21010); De Novo Triacylglycerol Biosynthesis TG(14:1(9Z)/22:2(13Z,16Z)/20:4(8Z,11Z,14Z,17Z)) (SMP21016); De Novo Triacylglycerol Biosynthesis TG(14:1(9Z)/22:2(13Z,16Z)/20:5(5Z,8Z,11Z,14Z,17Z)) (SMP21017); De Novo Triacylglycerol Biosynthesis TG(14:1(9Z)/22:2(13Z,16Z)/22:1(13Z)) (SMP21006); De Novo Triacylglycerol Biosynthesis TG(14:1(9Z)/22:2(13Z,16Z)/22:2(13Z,16Z)) (SMP21011); De Novo Triacylglycerol Biosynthesis TG(14:1(9Z)/22:2(13Z,16Z)/22:4(7Z,10Z,13Z,16Z)) (SMP21012); De Novo Triacylglycerol Biosynthesis TG(14:1(9Z)/22:2(13Z,16Z)/22:5(4Z,7Z,10Z,13Z,16Z)) (SMP21013); De Novo Triacylglycerol Biosynthesis TG(14:1(9Z)/22:2(13Z,16Z)/22:5(7Z,10Z,13Z,16Z,19Z)) (SMP21018); De Novo Triacylglycerol Biosynthesis TG(14:1(9Z)/22:2(13Z,16Z)/22:6(4Z,7Z,10Z,13Z,16Z,19Z)) (SMP21019); De Novo Triacylglycerol Biosynthesis TG(14:1(9Z)/22:2(13Z,16Z)/24:1(15Z)) (SMP21007); De Novo Triacylglycerol Biosynthesis TG(14:1(9Z)/22:4(7Z,10Z,13Z,16Z)/14:1(9Z)) (SMP21020); De Novo Triacylglycerol Biosynthesis TG(14:1(9Z)/22:4(7Z,10Z,13Z,16Z)/16:1(9Z)) (SMP21021); De Novo Triacylglycerol Biosynthesis TG(14:1(9Z)/22:4(7Z,10Z,13Z,16Z)/18:1(11Z)) (SMP21022); De Novo Triacylglycerol Biosynthesis TG(14:1(9Z)/22:4(7Z,10Z,13Z,16Z)/18:1(9Z)) (SMP21023); De Novo Triacylglycerol Biosynthesis TG(14:1(9Z)/22:4(7Z,10Z,13Z,16Z)/18:2(9Z,12Z)) (SMP21028); De Novo Triacylglycerol Biosynthesis TG(14:1(9Z)/22:4(7Z,10Z,13Z,16Z)/18:3(6Z,9Z,12Z)) (SMP21029); De Novo Triacylglycerol Biosynthesis TG(14:1(9Z)/22:4(7Z,10Z,13Z,16Z)/18:3(9Z,12Z,15Z)) (SMP21034); De Novo Triacylglycerol Biosynthesis TG(14:1(9Z)/22:4(7Z,10Z,13Z,16Z)/18:4(6Z,9Z,12Z,15Z)) (SMP21035); De Novo Triacylglycerol Biosynthesis TG(14:1(9Z)/22:4(7Z,10Z,13Z,16Z)/20:1(11Z)) (SMP21024); De Novo Triacylglycerol Biosynthesis TG(14:1(9Z)/22:4(7Z,10Z,13Z,16Z)/20:2(11Z,14Z)) (SMP32609); De Novo Triacylglycerol Biosynthesis TG(14:1(9Z)/22:4(7Z,10Z,13Z,16Z)/20:3(5Z,8Z,11Z)) (SMP21025); De Novo Triacylglycerol Biosynthesis TG(14:1(9Z)/22:4(7Z,10Z,13Z,16Z)/20:3(8Z,11Z,14Z)) (SMP32610); De Novo Triacylglycerol Biosynthesis TG(14:1(9Z)/22:4(7Z,10Z,13Z,16Z)/20:4(5Z,8Z,11Z,14Z)) (SMP21030); De Novo Triacylglycerol Biosynthesis TG(14:1(9Z)/22:4(7Z,10Z,13Z,16Z)/20:4(8Z,11Z,14Z,17Z)) (SMP21036); De Novo Triacylglycerol Biosynthesis TG(14:1(9Z)/22:4(7Z,10Z,13Z,16Z)/20:5(5Z,8Z,11Z,14Z,17Z)) (SMP21037); De Novo Triacylglycerol Biosynthesis TG(14:1(9Z)/22:4(7Z,10Z,13Z,16Z)/22:1(13Z)) (SMP21026); De Novo Triacylglycerol Biosynthesis TG(14:1(9Z)/22:4(7Z,10Z,13Z,16Z)/22:2(13Z,16Z)) (SMP21031); De Novo Triacylglycerol Biosynthesis TG(14:1(9Z)/22:4(7Z,10Z,13Z,16Z)/22:4(7Z,10Z,13Z,16Z)) (SMP21032); De Novo Triacylglycerol Biosynthesis TG(14:1(9Z)/22:4(7Z,10Z,13Z,16Z)/22:5(4Z,7Z,10Z,13Z,16Z)) (SMP21033); De Novo Triacylglycerol Biosynthesis TG(14:1(9Z)/22:4(7Z,10Z,13Z,16Z)/22:5(7Z,10Z,13Z,16Z,19Z)) (SMP21038); De Novo Triacylglycerol Biosynthesis TG(14:1(9Z)/22:4(7Z,10Z,13Z,16Z)/22:6(4Z,7Z,10Z,13Z,16Z,19Z)) (SMP21039); De Novo Triacylglycerol Biosynthesis TG(14:1(9Z)/22:4(7Z,10Z,13Z,16Z)/24:1(15Z)) (SMP21027); De Novo Triacylglycerol Biosynthesis TG(14:1(9Z)/22:5(4Z,7Z,10Z,13Z,16Z)/14:1(9Z)) (SMP21040); De Novo Triacylglycerol Biosynthesis TG(14:1(9Z)/22:5(4Z,7Z,10Z,13Z,16Z)/16:1(9Z)) (SMP21041); De Novo Triacylglycerol Biosynthesis TG(14:1(9Z)/22:5(4Z,7Z,10Z,13Z,16Z)/18:1(11Z)) (SMP21042); De Novo Triacylglycerol Biosynthesis TG(14:1(9Z)/22:5(4Z,7Z,10Z,13Z,16Z)/18:1(9Z)) (SMP21043); De Novo Triacylglycerol Biosynthesis TG(14:1(9Z)/22:5(4Z,7Z,10Z,13Z,16Z)/18:2(9Z,12Z)) (SMP21048); De Novo Triacylglycerol Biosynthesis TG(14:1(9Z)/22:5(4Z,7Z,10Z,13Z,16Z)/18:3(6Z,9Z,12Z)) (SMP21049); De Novo Triacylglycerol Biosynthesis TG(14:1(9Z)/22:5(4Z,7Z,10Z,13Z,16Z)/18:3(9Z,12Z,15Z)) (SMP21054); De Novo Triacylglycerol Biosynthesis TG(14:1(9Z)/22:5(4Z,7Z,10Z,13Z,16Z)/18:4(6Z,9Z,12Z,15Z)) (SMP21055); De Novo Triacylglycerol Biosynthesis TG(14:1(9Z)/22:5(4Z,7Z,10Z,13Z,16Z)/20:1(11Z)) (SMP21044); De Novo Triacylglycerol Biosynthesis TG(14:1(9Z)/22:5(4Z,7Z,10Z,13Z,16Z)/20:2(11Z,14Z)) (SMP32611); De Novo Triacylglycerol Biosynthesis TG(14:1(9Z)/22:5(4Z,7Z,10Z,13Z,16Z)/20:3(5Z,8Z,11Z)) (SMP21045); De Novo Triacylglycerol Biosynthesis TG(14:1(9Z)/22:5(4Z,7Z,10Z,13Z,16Z)/20:3(8Z,11Z,14Z)) (SMP32612); De Novo Triacylglycerol Biosynthesis TG(14:1(9Z)/22:5(4Z,7Z,10Z,13Z,16Z)/20:4(5Z,8Z,11Z,14Z)) (SMP21050); De Novo Triacylglycerol Biosynthesis TG(14:1(9Z)/22:5(4Z,7Z,10Z,13Z,16Z)/20:4(8Z,11Z,14Z,17Z)) (SMP21056); De Novo Triacylglycerol Biosynthesis TG(14:1(9Z)/22:5(4Z,7Z,10Z,13Z,16Z)/20:5(5Z,8Z,11Z,14Z,17Z)) (SMP21057); De Novo Triacylglycerol Biosynthesis TG(14:1(9Z)/22:5(4Z,7Z,10Z,13Z,16Z)/22:1(13Z)) (SMP21046); De Novo Triacylglycerol Biosynthesis TG(14:1(9Z)/22:5(4Z,7Z,10Z,13Z,16Z)/22:2(13Z,16Z)) (SMP21051); De Novo Triacylglycerol Biosynthesis TG(14:1(9Z)/22:5(4Z,7Z,10Z,13Z,16Z)/22:4(7Z,10Z,13Z,16Z)) (SMP21052); De Novo Triacylglycerol Biosynthesis TG(14:1(9Z)/22:5(4Z,7Z,10Z,13Z,16Z)/22:5(4Z,7Z,10Z,13Z,16Z)) (SMP21053); De Novo Triacylglycerol Biosynthesis TG(14:1(9Z)/22:5(4Z,7Z,10Z,13Z,16Z)/22:5(7Z,10Z,13Z,16Z,19Z)) (SMP21058); De Novo Triacylglycerol Biosynthesis TG(14:1(9Z)/22:5(4Z,7Z,10Z,13Z,16Z)/22:6(4Z,7Z,10Z,13Z,16Z,19Z)) (SMP21059); De Novo Triacylglycerol Biosynthesis TG(14:1(9Z)/22:5(4Z,7Z,10Z,13Z,16Z)/24:1(15Z)) (SMP21047); De Novo Triacylglycerol Biosynthesis TG(14:1(9Z)/22:5(7Z,10Z,13Z,16Z,19Z)/14:1(9Z)) (SMP21140); De Novo Triacylglycerol Biosynthesis TG(14:1(9Z)/22:5(7Z,10Z,13Z,16Z,19Z)/16:1(9Z)) (SMP21141); De Novo Triacylglycerol Biosynthesis TG(14:1(9Z)/22:5(7Z,10Z,13Z,16Z,19Z)/18:1(11Z)) (SMP21142); De Novo Triacylglycerol Biosynthesis TG(14:1(9Z)/22:5(7Z,10Z,13Z,16Z,19Z)/18:1(9Z)) (SMP21143); De Novo Triacylglycerol Biosynthesis TG(14:1(9Z)/22:5(7Z,10Z,13Z,16Z,19Z)/18:2(9Z,12Z)) (SMP21148); De Novo Triacylglycerol Biosynthesis TG(14:1(9Z)/22:5(7Z,10Z,13Z,16Z,19Z)/18:3(6Z,9Z,12Z)) (SMP21149); De Novo Triacylglycerol Biosynthesis TG(14:1(9Z)/22:5(7Z,10Z,13Z,16Z,19Z)/18:3(9Z,12Z,15Z)) (SMP21154); De Novo Triacylglycerol Biosynthesis TG(14:1(9Z)/22:5(7Z,10Z,13Z,16Z,19Z)/18:4(6Z,9Z,12Z,15Z)) (SMP21155); De Novo Triacylglycerol Biosynthesis TG(14:1(9Z)/22:5(7Z,10Z,13Z,16Z,19Z)/20:1(11Z)) (SMP21144); De Novo Triacylglycerol Biosynthesis TG(14:1(9Z)/22:5(7Z,10Z,13Z,16Z,19Z)/20:2(11Z,14Z)) (SMP32613); De Novo Triacylglycerol Biosynthesis TG(14:1(9Z)/22:5(7Z,10Z,13Z,16Z,19Z)/20:3(5Z,8Z,11Z)) (SMP21145); De Novo Triacylglycerol Biosynthesis TG(14:1(9Z)/22:5(7Z,10Z,13Z,16Z,19Z)/20:3(8Z,11Z,14Z)) (SMP32614); De Novo Triacylglycerol Biosynthesis TG(14:1(9Z)/22:5(7Z,10Z,13Z,16Z,19Z)/20:4(5Z,8Z,11Z,14Z)) (SMP21150); De Novo Triacylglycerol Biosynthesis TG(14:1(9Z)/22:5(7Z,10Z,13Z,16Z,19Z)/20:4(8Z,11Z,14Z,17Z)) (SMP21156); De Novo Triacylglycerol Biosynthesis TG(14:1(9Z)/22:5(7Z,10Z,13Z,16Z,19Z)/20:5(5Z,8Z,11Z,14Z,17Z)) (SMP21157); De Novo Triacylglycerol Biosynthesis TG(14:1(9Z)/22:5(7Z,10Z,13Z,16Z,19Z)/22:1(13Z)) (SMP21146); De Novo Triacylglycerol Biosynthesis TG(14:1(9Z)/22:5(7Z,10Z,13Z,16Z,19Z)/22:2(13Z,16Z)) (SMP21151); De Novo Triacylglycerol Biosynthesis TG(14:1(9Z)/22:5(7Z,10Z,13Z,16Z,19Z)/22:4(7Z,10Z,13Z,16Z)) (SMP21152); De Novo Triacylglycerol Biosynthesis TG(14:1(9Z)/22:5(7Z,10Z,13Z,16Z,19Z)/22:5(4Z,7Z,10Z,13Z,16Z)) (SMP21153); De Novo Triacylglycerol Biosynthesis TG(14:1(9Z)/22:5(7Z,10Z,13Z,16Z,19Z)/22:5(7Z,10Z,13Z,16Z,19Z)) (SMP21158); De Novo Triacylglycerol Biosynthesis TG(14:1(9Z)/22:5(7Z,10Z,13Z,16Z,19Z)/22:6(4Z,7Z,10Z,13Z,16Z,19Z)) (SMP21159); De Novo Triacylglycerol Biosynthesis TG(14:1(9Z)/22:5(7Z,10Z,13Z,16Z,19Z)/24:1(15Z)) (SMP21147); De Novo Triacylglycerol Biosynthesis TG(14:1(9Z)/22:6(4Z,7Z,10Z,13Z,16Z,19Z)/14:1(9Z)) (SMP21160); De Novo Triacylglycerol Biosynthesis TG(14:1(9Z)/22:6(4Z,7Z,10Z,13Z,16Z,19Z)/16:1(9Z)) (SMP21161); De Novo Triacylglycerol Biosynthesis TG(14:1(9Z)/22:6(4Z,7Z,10Z,13Z,16Z,19Z)/18:1(11Z)) (SMP21162); De Novo Triacylglycerol Biosynthesis TG(14:1(9Z)/22:6(4Z,7Z,10Z,13Z,16Z,19Z)/18:1(9Z)) (SMP21163); De Novo Triacylglycerol Biosynthesis TG(14:1(9Z)/22:6(4Z,7Z,10Z,13Z,16Z,19Z)/18:2(9Z,12Z)) (SMP21168); De Novo Triacylglycerol Biosynthesis TG(14:1(9Z)/22:6(4Z,7Z,10Z,13Z,16Z,19Z)/18:3(6Z,9Z,12Z)) (SMP21169); De Novo Triacylglycerol Biosynthesis TG(14:1(9Z)/22:6(4Z,7Z,10Z,13Z,16Z,19Z)/18:3(9Z,12Z,15Z)) (SMP21174); De Novo Triacylglycerol Biosynthesis TG(14:1(9Z)/22:6(4Z,7Z,10Z,13Z,16Z,19Z)/18:4(6Z,9Z,12Z,15Z)) (SMP21175); De Novo Triacylglycerol Biosynthesis TG(14:1(9Z)/22:6(4Z,7Z,10Z,13Z,16Z,19Z)/20:1(11Z)) (SMP21164); De Novo Triacylglycerol Biosynthesis TG(14:1(9Z)/22:6(4Z,7Z,10Z,13Z,16Z,19Z)/20:2(11Z,14Z)) (SMP32615); De Novo Triacylglycerol Biosynthesis TG(14:1(9Z)/22:6(4Z,7Z,10Z,13Z,16Z,19Z)/20:3(5Z,8Z,11Z)) (SMP21165); De Novo Triacylglycerol Biosynthesis TG(14:1(9Z)/22:6(4Z,7Z,10Z,13Z,16Z,19Z)/20:3(8Z,11Z,14Z)) (SMP32616); De Novo Triacylglycerol Biosynthesis TG(14:1(9Z)/22:6(4Z,7Z,10Z,13Z,16Z,19Z)/20:4(5Z,8Z,11Z,14Z)) (SMP21170); De Novo Triacylglycerol Biosynthesis TG(14:1(9Z)/22:6(4Z,7Z,10Z,13Z,16Z,19Z)/20:4(8Z,11Z,14Z,17Z)) (SMP21176); De Novo Triacylglycerol Biosynthesis TG(14:1(9Z)/22:6(4Z,7Z,10Z,13Z,16Z,19Z)/20:5(5Z,8Z,11Z,14Z,17Z)) (SMP21177); De Novo Triacylglycerol Biosynthesis TG(14:1(9Z)/22:6(4Z,7Z,10Z,13Z,16Z,19Z)/22:1(13Z)) (SMP21166); De Novo Triacylglycerol Biosynthesis TG(14:1(9Z)/22:6(4Z,7Z,10Z,13Z,16Z,19Z)/22:2(13Z,16Z)) (SMP21171); De Novo Triacylglycerol Biosynthesis TG(14:1(9Z)/22:6(4Z,7Z,10Z,13Z,16Z,19Z)/22:4(7Z,10Z,13Z,16Z)) (SMP21172); De Novo Triacylglycerol Biosynthesis TG(14:1(9Z)/22:6(4Z,7Z,10Z,13Z,16Z,19Z)/22:5(4Z,7Z,10Z,13Z,16Z)) (SMP21173); De Novo Triacylglycerol Biosynthesis TG(14:1(9Z)/22:6(4Z,7Z,10Z,13Z,16Z,19Z)/22:5(7Z,10Z,13Z,16Z,19Z)) (SMP21178); De Novo Triacylglycerol Biosynthesis TG(14:1(9Z)/22:6(4Z,7Z,10Z,13Z,16Z,19Z)/22:6(4Z,7Z,10Z,13Z,16Z,19Z)) (SMP21179); De Novo Triacylglycerol Biosynthesis TG(14:1(9Z)/22:6(4Z,7Z,10Z,13Z,16Z,19Z)/24:1(15Z)) (SMP21167); De Novo Triacylglycerol Biosynthesis TG(14:1(9Z)/24:0/14:1(9Z)) (SMP20759); De Novo Triacylglycerol Biosynthesis TG(14:1(9Z)/24:0/16:1(9Z)) (SMP20760); De Novo Triacylglycerol Biosynthesis TG(14:1(9Z)/24:0/18:1(11Z)) (SMP20761); De Novo Triacylglycerol Biosynthesis TG(14:1(9Z)/24:0/18:1(9Z)) (SMP20762); De Novo Triacylglycerol Biosynthesis TG(14:1(9Z)/24:0/18:2(9Z,12Z)) (SMP20767); De Novo Triacylglycerol Biosynthesis TG(14:1(9Z)/24:0/18:3(6Z,9Z,12Z)) (SMP20768); De Novo Triacylglycerol Biosynthesis TG(14:1(9Z)/24:0/18:3(9Z,12Z,15Z)) (SMP20773); De Novo Triacylglycerol Biosynthesis TG(14:1(9Z)/24:0/18:4(6Z,9Z,12Z,15Z)) (SMP20774); De Novo Triacylglycerol Biosynthesis TG(14:1(9Z)/24:0/20:1(11Z)) (SMP20763); De Novo Triacylglycerol Biosynthesis TG(14:1(9Z)/24:0/20:2(11Z,14Z)) (SMP32617); De Novo Triacylglycerol Biosynthesis TG(14:1(9Z)/24:0/20:3(5Z,8Z,11Z)) (SMP20764); De Novo Triacylglycerol Biosynthesis TG(14:1(9Z)/24:0/20:3(8Z,11Z,14Z)) (SMP32618); De Novo Triacylglycerol Biosynthesis TG(14:1(9Z)/24:0/20:4(5Z,8Z,11Z,14Z)) (SMP20769); De Novo Triacylglycerol Biosynthesis TG(14:1(9Z)/24:0/20:4(8Z,11Z,14Z,17Z)) (SMP20775); De Novo Triacylglycerol Biosynthesis TG(14:1(9Z)/24:0/20:5(5Z,8Z,11Z,14Z,17Z)) (SMP20776); De Novo Triacylglycerol Biosynthesis TG(14:1(9Z)/24:0/22:1(13Z)) (SMP20765); De Novo Triacylglycerol Biosynthesis TG(14:1(9Z)/24:0/22:2(13Z,16Z)) (SMP20770); De Novo Triacylglycerol Biosynthesis TG(14:1(9Z)/24:0/22:4(7Z,10Z,13Z,16Z)) (SMP20771); De Novo Triacylglycerol Biosynthesis TG(14:1(9Z)/24:0/22:5(4Z,7Z,10Z,13Z,16Z)) (SMP20772); De Novo Triacylglycerol Biosynthesis TG(14:1(9Z)/24:0/22:5(7Z,10Z,13Z,16Z,19Z)) (SMP20777); De Novo Triacylglycerol Biosynthesis TG(14:1(9Z)/24:0/22:6(4Z,7Z,10Z,13Z,16Z,19Z)) (SMP20778); De Novo Triacylglycerol Biosynthesis TG(14:1(9Z)/24:0/24:1(15Z)) (SMP20766); De Novo Triacylglycerol Biosynthesis TG(14:1(9Z)/24:1(15Z)/14:1(9Z)) (SMP20919); De Novo Triacylglycerol Biosynthesis TG(14:1(9Z)/24:1(15Z)/16:1(9Z)) (SMP20920); De Novo Triacylglycerol Biosynthesis TG(14:1(9Z)/24:1(15Z)/18:1(11Z)) (SMP20921); De Novo Triacylglycerol Biosynthesis TG(14:1(9Z)/24:1(15Z)/18:1(9Z)) (SMP20922); De Novo Triacylglycerol Biosynthesis TG(14:1(9Z)/24:1(15Z)/18:2(9Z,12Z)) (SMP20927); De Novo Triacylglycerol Biosynthesis TG(14:1(9Z)/24:1(15Z)/18:3(6Z,9Z,12Z)) (SMP20928); De Novo Triacylglycerol Biosynthesis TG(14:1(9Z)/24:1(15Z)/18:3(9Z,12Z,15Z)) (SMP20933); De Novo Triacylglycerol Biosynthesis TG(14:1(9Z)/24:1(15Z)/18:4(6Z,9Z,12Z,15Z)) (SMP20934); De Novo Triacylglycerol Biosynthesis TG(14:1(9Z)/24:1(15Z)/20:1(11Z)) (SMP20923); De Novo Triacylglycerol Biosynthesis TG(14:1(9Z)/24:1(15Z)/20:2(11Z,14Z)) (SMP32619); De Novo Triacylglycerol Biosynthesis TG(14:1(9Z)/24:1(15Z)/20:3(5Z,8Z,11Z)) (SMP20924); De Novo Triacylglycerol Biosynthesis TG(14:1(9Z)/24:1(15Z)/20:3(8Z,11Z,14Z)) (SMP32620); De Novo Triacylglycerol Biosynthesis TG(14:1(9Z)/24:1(15Z)/20:4(5Z,8Z,11Z,14Z)) (SMP20929); De Novo Triacylglycerol Biosynthesis TG(14:1(9Z)/24:1(15Z)/20:4(8Z,11Z,14Z,17Z)) (SMP20935); De Novo Triacylglycerol Biosynthesis TG(14:1(9Z)/24:1(15Z)/20:5(5Z,8Z,11Z,14Z,17Z)) (SMP20936); De Novo Triacylglycerol Biosynthesis TG(14:1(9Z)/24:1(15Z)/22:1(13Z)) (SMP20925); De Novo Triacylglycerol Biosynthesis TG(14:1(9Z)/24:1(15Z)/22:2(13Z,16Z)) (SMP20930); De Novo Triacylglycerol Biosynthesis TG(14:1(9Z)/24:1(15Z)/22:4(7Z,10Z,13Z,16Z)) (SMP20931); De Novo Triacylglycerol Biosynthesis TG(14:1(9Z)/24:1(15Z)/22:5(4Z,7Z,10Z,13Z,16Z)) (SMP20932); De Novo Triacylglycerol Biosynthesis TG(14:1(9Z)/24:1(15Z)/22:5(7Z,10Z,13Z,16Z,19Z)) (SMP20937); De Novo Triacylglycerol Biosynthesis TG(14:1(9Z)/24:1(15Z)/22:6(4Z,7Z,10Z,13Z,16Z,19Z)) (SMP20938); De Novo Triacylglycerol Biosynthesis TG(14:1(9Z)/24:1(15Z)/24:1(15Z)) (SMP20926); De Novo Triacylglycerol Biosynthesis TG(15:0/14:0/14:1(9Z)) (SMP16929); De Novo Triacylglycerol Biosynthesis TG(15:0/14:0/15:0) (SMP16923); De Novo Triacylglycerol Biosynthesis TG(15:0/14:0/16:0) (SMP16924); De Novo Triacylglycerol Biosynthesis TG(15:0/14:0/16:1(9Z)) (SMP16930); De Novo Triacylglycerol Biosynthesis TG(15:0/14:0/18:0) (SMP16925); De Novo Triacylglycerol Biosynthesis TG(15:0/14:0/18:1(11Z)) (SMP16931); De Novo Triacylglycerol Biosynthesis TG(15:0/14:0/18:1(9Z)) (SMP16932); De Novo Triacylglycerol Biosynthesis TG(15:0/14:0/18:2(9Z,12Z)) (SMP16937); De Novo Triacylglycerol Biosynthesis TG(15:0/14:0/18:3(6Z,9Z,12Z)) (SMP16938); De Novo Triacylglycerol Biosynthesis TG(15:0/14:0/18:3(9Z,12Z,15Z)) (SMP16943); De Novo Triacylglycerol Biosynthesis TG(15:0/14:0/18:4(6Z,9Z,12Z,15Z)) (SMP16944); De Novo Triacylglycerol Biosynthesis TG(15:0/14:0/20:0) (SMP16926); De Novo Triacylglycerol Biosynthesis TG(15:0/14:0/20:1(11Z)) (SMP16933); De Novo Triacylglycerol Biosynthesis TG(15:0/14:0/20:2(11Z,14Z)) (SMP32621); De Novo Triacylglycerol Biosynthesis TG(15:0/14:0/20:3(5Z,8Z,11Z)) (SMP16934); De Novo Triacylglycerol Biosynthesis TG(15:0/14:0/20:3(8Z,11Z,14Z)) (SMP32622); De Novo Triacylglycerol Biosynthesis TG(15:0/14:0/20:4(5Z,8Z,11Z,14Z)) (SMP16939); De Novo Triacylglycerol Biosynthesis TG(15:0/14:0/20:4(8Z,11Z,14Z,17Z)) (SMP16945); De Novo Triacylglycerol Biosynthesis TG(15:0/14:0/20:5(5Z,8Z,11Z,14Z,17Z)) (SMP16946); De Novo Triacylglycerol Biosynthesis TG(15:0/14:0/22:0) (SMP16927); De Novo Triacylglycerol Biosynthesis TG(15:0/14:0/22:1(13Z)) (SMP16935); De Novo Triacylglycerol Biosynthesis TG(15:0/14:0/22:2(13Z,16Z)) (SMP16940); De Novo Triacylglycerol Biosynthesis TG(15:0/14:0/22:4(7Z,10Z,13Z,16Z)) (SMP16941); De Novo Triacylglycerol Biosynthesis TG(15:0/14:0/22:5(4Z,7Z,10Z,13Z,16Z)) (SMP16942); De Novo Triacylglycerol Biosynthesis TG(15:0/14:0/22:5(7Z,10Z,13Z,16Z,19Z)) (SMP16947); De Novo Triacylglycerol Biosynthesis TG(15:0/14:0/22:6(4Z,7Z,10Z,13Z,16Z,19Z)) (SMP16948); De Novo Triacylglycerol Biosynthesis TG(15:0/14:0/24:0) (SMP16928); De Novo Triacylglycerol Biosynthesis TG(15:0/14:0/24:1(15Z)) (SMP16936); De Novo Triacylglycerol Biosynthesis TG(15:0/14:1(9Z)/14:1(9Z)) (SMP17107); De Novo Triacylglycerol Biosynthesis TG(15:0/14:1(9Z)/15:0) (SMP17101); De Novo Triacylglycerol Biosynthesis TG(15:0/14:1(9Z)/16:0) (SMP17102); De Novo Triacylglycerol Biosynthesis TG(15:0/14:1(9Z)/16:1(9Z)) (SMP17108); De Novo Triacylglycerol Biosynthesis TG(15:0/14:1(9Z)/18:0) (SMP17103); De Novo Triacylglycerol Biosynthesis TG(15:0/14:1(9Z)/18:1(11Z)) (SMP17109); De Novo Triacylglycerol Biosynthesis TG(15:0/14:1(9Z)/18:1(9Z)) (SMP17110); De Novo Triacylglycerol Biosynthesis TG(15:0/14:1(9Z)/18:2(9Z,12Z)) (SMP17115); De Novo Triacylglycerol Biosynthesis TG(15:0/14:1(9Z)/18:3(6Z,9Z,12Z)) (SMP17116)